AGORA2 Salmonella enterica subsp enterica serovar Heidelberg str 41566: Galactose metabolism
Organism: Salmonella enterica subsp enterica serovar Heidelberg str 41566
12 reactions and 20 genes.

1. galactose-6-phosphate isomerase (GAL6PI), EC 5.3.1.26
   6-Phospho-D-galactose <-> D-Tagatose 6-phosphate  (cytosol)
   Genes: WP_000151691.1 or SEEH1566_RS30645
   MetaNetX MNXR55526

2. Galactitol-1-phosphate dehydrogenase (GLTPD), EC 1.1.1.251
   Galactitol 1-phosphate + NAD+ <-> H+ + NADH + D-Tagatose 6-phosphate  (cytosol)
   Genes: (WP_000844165.1 or SEEH1566_RS31510) or (SEEH1566_RS31510 or WP_000844165.1)
   MetaNetX MNXR2713

3. galactonate dehydratase (GALCTND), EC 4.2.1.6
   D-Galactonate -> 2-Dehydro-3-deoxy-D-galactonate + H2O  (cytosol)
   Genes: SEEH1566_RS36835 or SEEH1566_RS36835
   MetaNetX MNXR2500

4. 2-dehydro-3-deoxygalactonokinase (DDGALK), EC 2.7.1.58
   2-Dehydro-3-deoxy-D-galactonate + ATP -> 2-Dehydro-3-deoxy-D-galactonate 6-phosphate + ADP + H+  (cytosol)
   Genes: SEEH1566_RS36825
   MetaNetX MNXR33792

5. 2-dehydro-3-deoxy-6-phosphogalactonate aldolase (DDPGALA), EC 4.1.2.21
   2-Dehydro-3-deoxy-D-galactonate 6-phosphate <-> Glyceraldehyde 3-phosphate + Pyruvate  (cytosol)
   Genes: SEEH1566_RS36830 or SEEH1566_RS27185
   MetaNetX MNXR55208

6. Galactokinase (GALK), EC 2.7.1.6
   ATP + D-Galactose -> ADP + D-galactopyranose 1-phosphate + H+  (cytosol)
   Genes: WP_001049365.1 or SEEH1566_RS29635
   MetaNetX MNXR32659

7. Galactose-1-Phosphate Uridylyltransferase (GALT), EC 2.7.7.10, 2.7.7.64
   D-galactopyranose 1-phosphate + H+ + UTP <-> Diphosphate + UDP-D-galactose(2-)  (cytosol)
   Genes: SEEH1566_RS29630 or WP_000187473.1
   Rhea 14212; KEGG R00502; MetaNetX MNXR100014

8. UDPglucose 4-Epimerase (UDPG4E), EC 5.1.3.2
   UDPglucose <-> UDP-D-galactose(2-)  (cytosol)
   Genes: WP_001265465.1 or SEEH1566_RS41915 or SEEH1566_RS29625
   KEGG R00291; MetaNetX MNXR105057

9. UDPglucose-Hexose-1-Phosphate Uridylyltransferase (UGLT), EC 2.7.7.12
   D-galactopyranose 1-phosphate + UDPglucose <-> D-Glucose 1-phosphate + UDP-D-galactose(2-)  (cytosol)
   KEGG R00955; MetaNetX MNXR105090

10. UTP-Glucose-1-Phosphate Uridylyltransferase (GALU), EC 2.7.7.9
   D-Glucose 1-phosphate + H+ + UTP <-> Diphosphate + UDPglucose  (cytosol)
   Genes: WP_000729450.1 or SEEH1566_RS41955 or SEEH1566_RS42780 or WP_000981469.1
   MetaNetX MNXR69105

11. galactitol-1-phosphate:NAD+ oxidoreductase (GTLPOR)
   Galactitol 1-phosphate + NAD+ <-> L-Tagatose 6-phosphate + NADH  (cytosol)
   Genes: WP_000844165.1 or SEEH1566_RS31510

12. 1,4-Lactone hydroxyacylhydrolase (LHAH)
   1,4-Lactone + H2O <-> 4-Hydroxyacid + H+  (cytosol)
   Genes: WP_000560527.1